One subsystem of bin86.mdl (vicru93/Community-scale-metabolic-modelling-in-AD), a genome-scale metabolic model of an organism or community that the file does not name: 8 reactions and 10 genes.
The model file names no subsystems; reactions are grouped by the subsystem or pathway that their identifiers have in BiGG, VMH, KEGG or MetaCyc, so a group may be only a fragment of its pathway.

1. (R)-Mevalonate:NADP+ oxidoreductase (CoA acylating), EC 1.1.1.34
   2 NADPH + 2 H+ + HMG-CoA -> 2 NADP + CoA + Mevalonic acid  (cytosol)
   Genes: bin86.fa_assembly.RAST.CDS.410 and bin86.fa_assembly.RAST.CDS.410_mRNA

2. ATP:(R)-mevalonate 5-phosphotransferase, EC 2.7.1.36
   ATP + Mevalonic acid -> ADP + H+ + 5-phosphomevalonate  (cytosol)
   Genes: bin86.fa_assembly.RAST.CDS.99 and bin86.fa_assembly.RAST.CDS.99_mRNA

3. [c0], EC 4.1.1.99
   ATP + 5-phosphomevalonate -> ADP + Phosphate + CO2 + Isopentenyl phosphate  (cytosol)
   Genes: bin86.fa_assembly.RAST.CDS.640_mRNA and bin86.fa_assembly.RAST.CDS.640

4. isopentenyl phosphate kinase, EC 2.7.4.-, 2.7.4.26
   ATP + H+ + Isopentenyl phosphate <-> ADP + Isopentenyldiphosphate  (cytosol)
   Genes: bin86.fa_assembly.RAST.CDS.98_mRNA and bin86.fa_assembly.RAST.CDS.98

5. Isopentenyl-diphosphate delta3-delta2-isomerase, EC 5.3.3.2
   Isopentenyldiphosphate <-> DMAPP  (cytosol)
   Genes: bin86.fa_assembly.RAST.CDS.214_mRNA and bin86.fa_assembly.RAST.CDS.214

6. Dimethylallyl-diphosphate:isopentenyl-diphosphate, EC 2.5.1.1
   Isopentenyldiphosphate + DMAPP -> Geranyldiphosphate + PPi + H+  (cytosol)

7. Geranyl-diphosphate:isopentenyl-diphosphate geranyltrans-transferase, EC 2.5.1.10
   Isopentenyldiphosphate + Geranyldiphosphate -> PPi + H+ + Farnesyldiphosphate  (cytosol)

8. (2E,6E)-farnesyl-diphosphate:isopentenyl-diphosphate farnesyltranstransferase (adding 3 isopentenyl units), EC 2.5.1.83
   3 Isopentenyldiphosphate + Farnesyldiphosphate -> 3 PPi + 3 H+ + all-trans-Hexaprenyl diphosphate  (cytosol)

Subsystem: Terpenoid backbone biosynthesis